One subsystem of Path2Models BMID000000142057, a genome-scale metabolic model of Propionibacterium acnes 6609: 2 reactions and 3 genes.
The model assigns no subsystems; reactions are grouped by the KEGG pathway of their KEGG reaction, so a group may be only a fragment of its pathway. Arrows are two-way because the pipeline did not curate directions.

reaction | equation | compartment | EC | gene rule | PMID
D-alanine:D-alanine ligase (ADP-forming) | H(+) + D-alanyl-D-alanine + ADP + phosphate <=> 2 D-alanine zwitterion + ATP | intracellular | 6.3.2.4 | TIB1ST10_07000 or TIB1ST10_11900 | -
alanine racemase | D-alanine zwitterion <=> L-alanine zwitterion | intracellular | 5.1.1.1 | TIB1ST10_11645 | -

Subsystem: D-Alanine metabolism